A KEGG organism pathway
Organism: Pseudomonas aeruginosa LESB58 (Prokaryotes > Bacteria > other Gammaproteobacteria > Pseudomonas) (part 6 of 11)
Projected from a reference pathway through KEGG orthologs, so not all of it need apply to this organism.

Reaction sequence 81
Step 13: Cobyrinate <=> Cob(II)yrinate a,c diamide. Cobyrinate + 2 L-Glutamine + 2 ATP + 2 H2O <=> Cob(II)yrinate a,c diamide + 2 L-Glutamate + 2 ADP + 2 Orthophosphate (R05815, EC 6.3.5.11). Catalysed by cobyrinic acid a,c-diamide synthase: cobB (PLES_40391).

Reaction sequence 82 (genes listed for only part of it)
Step 1: beta-D-Glucose 6-phosphate <=> D-Glucono-1,5-lactone 6-phosphate. Reaction R02736 (zwf, PLES_58341), as in step 1 of reaction sequence 51. Alternatively: beta-D-Glucose 6-phosphate + NAD+ <=> D-Glucono-1,5-lactone 6-phosphate + NADH + H+ (R10907, EC 1.1.1.363). Catalysed by glucose-6-phosphate 1-dehydrogenase: zwf, PLES_58341.
Step 2: D-Glucono-1,5-lactone 6-phosphate <=> 6-Phospho-D-gluconate. Reaction R02035 (pgl, PLES_07231), as in step 2 of reaction sequence 51.
Step 3: 6-Phospho-D-gluconate <=> D-Ribulose 5-phosphate. Reaction R01528 or R10221. No gene is listed for this step.
Step 4: D-Ribulose 5-phosphate <=> D-Xylulose 5-phosphate. Reaction R01529 (rpe), as in step 4 of reaction sequence 43.
Step 5: From the product of step 3: D-Ribulose 5-phosphate <=> D-Ribose 5-phosphate. Reaction R01056 (rpiA), as in step 5 of reaction sequence 43.
Step 6: D-Ribose 5-phosphate + D-Xylulose 5-phosphate <=> Sedoheptulose 7-phosphate + D-Glyceraldehyde 3-phosphate. Reaction R01641 (tktA), as in step 3 of reaction sequence 43.
Step 7: Sedoheptulose 7-phosphate + D-Glyceraldehyde 3-phosphate <=> D-Erythrose 4-phosphate + D-Fructose 6-phosphate. Reaction R08575 (tal), as in step 2 of reaction sequence 43.
Step 8: D-Erythrose 4-phosphate + D-Xylulose 5-phosphate <=> D-Fructose 6-phosphate + D-Glyceraldehyde 3-phosphate. Reaction R01067 (tktA), as in step 1 of reaction sequence 43.
Step 9: D-Fructose 6-phosphate <=> alpha-D-Glucose 6-phosphate. alpha-D-Glucose 6-phosphate <=> D-Fructose 6-phosphate (R13199, EC 5.3.1.9). Catalysed by glucose-6-phosphate isomerase: pgi (PLES_51171).
Step 10: alpha-D-Glucose 6-phosphate <=> beta-D-Glucose 6-phosphate (R02739, EC 5.1.3.15, 5.3.1.9). Catalysed by glucose-6-phosphate 1-epimerase: PLES_58171; glucose-6-phosphate isomerase: pgi.

Reaction sequence 83 (genes listed for only part of it)
Step 1: Uroporphyrinogen III <=> Precorrin 2. Reaction R03194 (cysG, PLES_05071, cobA, PLES_56521), as in step 6 of reaction sequence 20.
Step 2: Precorrin 2 <=> Precorrin 3A. S-Adenosyl-L-methionine + Precorrin 2 <=> S-Adenosyl-L-homocysteine + Precorrin 3A + H+ (R03948, EC 2.1.1.130). Catalysed by precorrin-2/cobalt-factor-2 C20-methyltransferase: cobI.
Step 3: Precorrin 3A <=> Precorrin 3B. Precorrin 3A + Oxygen + NADH + H+ <=> Precorrin 3B + NAD+ + H2O (R05217, EC 1.14.13.83). Catalysed by precorrin-3B synthase: PLES_21581.
Step 4: Precorrin 3B <=> Precorrin 4. S-Adenosyl-L-methionine + Precorrin 3B <=> S-Adenosyl-L-homocysteine + Precorrin 4 (R05180, EC 2.1.1.131). Catalysed by cobalt-precorrin 5A hydrolase / cobalt-factor III methyltransferase / precorrin-3B C17-methyltransferase: cobJ.
Step 5: Precorrin 4 <=> Precorrin 5. S-Adenosyl-L-methionine + Precorrin 4 <=> S-Adenosyl-L-homocysteine + Precorrin 5 (R05181, EC 2.1.1.133). Catalysed by precorrin-4/cobalt-precorrin-4 C11-methyltransferase: cobM.
Step 6: Precorrin 5 <=> Precorrin 6X. Reaction R05219. No gene is listed for this step.
Step 7: Precorrin 6X <=> Precorrin 6Y. Precorrin 6Y + NADP+ <=> Precorrin 6X + NADPH + H+ (R05150, EC 1.3.1.54). Catalysed by precorrin-6A/cobalt-precorrin-6A reductase: cobK.
Step 8: Precorrin 6Y <=> Precorrin 8X. 2 S-Adenosyl-L-methionine + Precorrin 6Y <=> 2 S-Adenosyl-L-homocysteine + Precorrin 8X + CO2 (R05149, EC 2.1.1.132). Catalysed by precorrin-6B C5,15-methyltransferase / cobalt-precorrin-6B C5,C15-methyltransferase: cobL.
Step 9: Precorrin 8X <=> Hydrogenobyrinate (R05177, EC 5.4.99.61). Catalysed by precorrin-8X/cobalt-precorrin-8 methylmutase: cobH.
Step 10: Hydrogenobyrinate <=> Hydrogenobyrinate a,c diamide. Hydrogenobyrinate + 2 L-Glutamine + 2 ATP + 2 H2O <=> Hydrogenobyrinate a,c diamide + 2 Orthophosphate + 2 L-Glutamate + 2 ADP (R05224, EC 6.3.5.9). Catalysed by cobyrinic acid a,c-diamide synthase: cobB.
Step 11: Hydrogenobyrinate a,c diamide <=> Cob(II)yrinate a,c diamide. Hydrogenobyrinate a,c diamide + Cobalt ion + ATP + H2O <=> Cob(II)yrinate a,c diamide + Orthophosphate + ADP + H+ (R05227, EC 6.6.1.2). Catalysed by cobaltochelatase CobN: cobN (PLES_21191), PLES_34001.

Reaction sequence 84 (genes listed for only part of it)
Step 1: UDP-N-acetyl-alpha-D-glucosamine <=> UDP-3-O-(3-hydroxytetradecanoyl)-N-acetylglucosamine. (3R)-3-Hydroxytetradecanoyl-[acyl-carrier protein] + UDP-N-acetyl-alpha-D-glucosamine <=> Acyl-carrier protein + UDP-3-O-(3-hydroxytetradecanoyl)-N-acetylglucosamine (R04567, EC 2.3.1.129). Catalysed by UDP-N-acetylglucosamine acyltransferase: lpxA (PLES_13911).
Step 2: UDP-3-O-(3-hydroxytetradecanoyl)-N-acetylglucosamine <=> UDP-3-O-(3-hydroxytetradecanoyl)-D-glucosamine. UDP-3-O-(3-hydroxytetradecanoyl)-N-acetylglucosamine + H2O <=> UDP-3-O-(3-hydroxytetradecanoyl)-D-glucosamine + Acetate (R04587, EC 3.5.1.108). Catalysed by UDP-3-O-[3-hydroxymyristoyl] N-acetylglucosamine deacetylase: lpxC (PLES_47851).
Step 3: UDP-3-O-(3-hydroxytetradecanoyl)-D-glucosamine <=> UDP-2,3-bis(3-hydroxytetradecanoyl)glucosamine. UDP-3-O-(3-hydroxytetradecanoyl)-D-glucosamine + (3R)-3-Hydroxytetradecanoyl-[acyl-carrier protein] <=> UDP-2,3-bis(3-hydroxytetradecanoyl)glucosamine + Acyl-carrier protein (R04550, EC 2.3.1.191). Catalysed by UDP-3-O-[3-hydroxymyristoyl] glucosamine N-acyltransferase: lpxD (PLES_13891).
Step 4: UDP-2,3-bis(3-hydroxytetradecanoyl)glucosamine <=> Lipid X. UDP-2,3-bis(3-hydroxytetradecanoyl)glucosamine + H2O <=> UMP + Lipid X (R04549, EC 3.6.1.54). Catalysed by UDP-2,3-diacylglucosamine hydrolase: PLES_35371.
Step 5: UDP-2,3-bis(3-hydroxytetradecanoyl)glucosamine + Lipid X <=> Lipid A disaccharide. UDP-2,3-bis(3-hydroxytetradecanoyl)glucosamine + Lipid X <=> UDP + Lipid A disaccharide (R04606, EC 2.4.1.182). Catalysed by lipid-A-disaccharide synthase: lpxB (PLES_13921).
Step 6: Lipid A disaccharide <=> 2,3,2'3'-Tetrakis(3-hydroxytetradecanoyl)-D-glucosaminyl-1,6-beta-D-glucosamine 1,4'-bisphosphate. ATP + Lipid A disaccharide <=> ADP + 2,3,2'3'-Tetrakis(3-hydroxytetradecanoyl)-D-glucosaminyl-1,6-beta-D-glucosamine 1,4'-bisphosphate (R04657, EC 2.7.1.130). Catalysed by tetraacyldisaccharide 4'-kinase: lpxK (PLES_20811).
Step 7: 2,3,2'3'-Tetrakis(3-hydroxytetradecanoyl)-D-glucosaminyl-1,6-beta-D-glucosamine 1,4'-bisphosphate <=> 3-Deoxy-D-manno-octulosonyl-lipid IV(A). 2,3,2'3'-Tetrakis(3-hydroxytetradecanoyl)-D-glucosaminyl-1,6-beta-D-glucosamine 1,4'-bisphosphate + CMP-3-deoxy-D-manno-octulosonate <=> 3-Deoxy-D-manno-octulosonyl-lipid IV(A) + CMP (R04658, EC 2.4.99.12). Catalysed by 3-deoxy-D-manno-octulosonic-acid transferase: waaA (PLES_53761).
Step 8: 3-Deoxy-D-manno-octulosonyl-lipid IV(A) <=> KDO2-lipid IVA. 3-Deoxy-D-manno-octulosonyl-lipid IV(A) + CMP-3-deoxy-D-manno-octulosonate <=> KDO2-lipid IVA + CMP (R05074, EC 2.4.99.13). Catalysed by 3-deoxy-D-manno-octulosonic-acid transferase: waaA.
Step 9: KDO2-lipid IVA <=> Lauroyl-KDO2-lipid IV(A). Dodecanoyl-[acyl-carrier protein] + KDO2-lipid IVA <=> Lauroyl-KDO2-lipid IV(A) + Acyl-carrier protein (R05146, EC 2.3.1.241). Catalysed by Kdo2-lipid IVA lauroyltransferase/acyltransferase: PLES_00101, PLES_18251.
Step 10: Lauroyl-KDO2-lipid IV(A) <=> KDO2-lipid A. Reaction R05075. No gene is listed for this step.

Reaction sequence 85 (genes listed for only part of it)
Step 1: Acetyl-CoA <=> Pyruvate. Reaction R01196 or R10866. No gene is listed for this step.
Step 2: Pyruvate <=> Phosphoenolpyruvate. ATP + Pyruvate + H2O <=> AMP + Phosphoenolpyruvate + Orthophosphate (R00199, EC 2.7.9.2). Catalysed by pyruvate, water dikinase: ppsA (PLES_35591).
Step 3: Phosphoenolpyruvate <=> Oxaloacetate. Orthophosphate + Oxaloacetate <=> H2O + Phosphoenolpyruvate + CO2 (R00345, EC 4.1.1.31). Catalysed by phosphoenolpyruvate carboxylase: ppc (PLES_12971).
- Alternative to steps 2-3: Pyruvate <=> Oxaloacetate. ATP + Pyruvate + HCO3- <=> ADP + Orthophosphate + Oxaloacetate (R00344, EC 6.4.1.1). Catalysed by pyruvate carboxylase subunit A: PLES_58311; pyruvate carboxylase subunit B: PLES_58301.
Step 4: Oxaloacetate <=> (S)-Malate. Reaction R00342. No gene is listed for this step.
Step 5: (S)-Malate <=> Fumarate. Reaction R01082 (PLES_47111, fumC2, fumC1), as in step 9 of reaction sequence 3.
Step 6: Fumarate <=> Succinate. Reaction R02164 (sdhA, sdhB, sdhC, sdhD), as in step 8 of reaction sequence 3.
Step 7: Succinate <=> Succinyl-CoA. Reaction R00405 (sucD, sucC), as in step 7 of reaction sequence 3.
Step 8: Succinyl-CoA <=> 2-Oxoglutarate. Reaction R01197. No gene is listed for this step.
Step 9: 2-Oxoglutarate <=> Isocitrate. Reaction R00267 (idh, icd), as in step 3 of reaction sequence 3.
Step 10: Isocitrate <=> cis-Aconitate. Reaction R01900 (acnA, acnB), as in step 2 of reaction sequence 3.
Step 11: cis-Aconitate <=> Citrate. Reaction R01325 (acnA, acnB), as in step 2 of reaction sequence 3.
Step 12: Citrate <=> (3S)-Citryl-CoA. Reaction R01322. No gene is listed for this step.
Step 13: (3S)-Citryl-CoA <=> Oxaloacetate + Acetyl-CoA. Reaction R00354. No gene is listed for this step.

Reaction sequence 86 (genes listed for only part of it)
Step 1: L-Aspartate <=> 4-Phospho-L-aspartate. Reaction R00480 (lysC), as in step 1 of reaction sequence 9.
Step 2: 4-Phospho-L-aspartate <=> L-Aspartate 4-semialdehyde. Reaction R02291 (asd), as in step 2 of reaction sequence 9.
Step 3: L-Aspartate 4-semialdehyde <=> L-Homoserine. Reaction R01773 (hom), as in step 3 of reaction sequence 32. Alternatively: Reaction R01775 (hom), as in step 3 of reaction sequence 32.
Step 4: L-Homoserine <=> O-Succinyl-L-homoserine. Succinyl-CoA + L-Homoserine <=> CoA + O-Succinyl-L-homoserine (R01777, EC 2.3.1.46). Catalysed by homoserine O-acetyltransferase/O-succinyltransferase: metX (PLES_03871).
Step 5: O-Succinyl-L-homoserine <=> L-Cystathionine. Reaction R03260. No gene is listed for this step.
Step 6: From the product of step 3: L-Homoserine <=> O-Phospho-L-homoserine. Reaction R01771 (thrH, thrB), as in step 4 of reaction sequence 32.
Step 7: O-Phospho-L-homoserine <=> L-Cystathionine. Reaction R13363. No gene is listed for this step.
Step 8: L-Cystathionine <=> L-Homocysteine. Reaction R01286. No gene is listed for this step.
Step 9: L-Homocysteine <=> L-Methionine. 5-Methyltetrahydrofolate + L-Homocysteine <=> Tetrahydrofolate + L-Methionine (R00946, EC 2.1.1.13). Catalysed by 5-methyltetrahydrofolate--homocysteine methyltransferase: metH (PLES_34821). Alternatively: 5-Methyltetrahydropteroyltri-L-glutamate + L-Homocysteine <=> Tetrahydropteroyltri-L-glutamate + L-Methionine (R04405, EC 2.1.1.14). Catalysed by 5-methyltetrahydropteroyltriglutamate--homocysteine methyltransferase: metE (PLES_33961).

Reaction sequence 87 (genes listed for only part of it)
Step 1: D-Glyceraldehyde 3-phosphate + Pyruvate <=> 1-Deoxy-D-xylulose 5-phosphate. Pyruvate + D-Glyceraldehyde 3-phosphate <=> 1-Deoxy-D-xylulose 5-phosphate + CO2 (R05636, EC 2.2.1.7). Catalysed by 1-deoxy-D-xylulose-5-phosphate synthase: dxs (PLES_09321).
Step 2: 1-Deoxy-D-xylulose 5-phosphate <=> 2-C-Methyl-D-erythritol 4-phosphate. 2-C-Methyl-D-erythritol 4-phosphate + NADP+ <=> 1-Deoxy-D-xylulose 5-phosphate + NADPH + H+ (R05688, EC 1.1.1.267). Catalysed by 1-deoxy-D-xylulose-5-phosphate reductoisomerase: dxr (PLES_13851).
Step 3: 2-C-Methyl-D-erythritol 4-phosphate <=> 4-(Cytidine 5'-diphospho)-2-C-methyl-D-erythritol. 2-C-Methyl-D-erythritol 4-phosphate + CTP <=> 4-(Cytidine 5'-diphospho)-2-C-methyl-D-erythritol + Diphosphate (R05633, EC 2.7.7.60). Catalysed by 2-C-methyl-D-erythritol 4-phosphate cytidylyltransferase: ygbP (PLES_14021).
Step 4: 4-(Cytidine 5'-diphospho)-2-C-methyl-D-erythritol <=> 2-Phospho-4-(cytidine 5'-diphospho)-2-C-methyl-D-erythritol. 4-(Cytidine 5'-diphospho)-2-C-methyl-D-erythritol + ATP <=> 2-Phospho-4-(cytidine 5'-diphospho)-2-C-methyl-D-erythritol + ADP (R05634, EC 2.7.1.148). Catalysed by 4-diphosphocytidyl-2-C-methyl-D-erythritol kinase: ipk (PLES_50551).
Step 5: 2-Phospho-4-(cytidine 5'-diphospho)-2-C-methyl-D-erythritol <=> 2-C-Methyl-D-erythritol 2,4-cyclodiphosphate. 2-Phospho-4-(cytidine 5'-diphospho)-2-C-methyl-D-erythritol <=> 2-C-Methyl-D-erythritol 2,4-cyclodiphosphate + CMP (R05637, EC 4.6.1.12). Catalysed by 2-C-methyl-D-erythritol 2,4-cyclodiphosphate synthase: ygbB (PLES_14081).
Step 6: 2-C-Methyl-D-erythritol 2,4-cyclodiphosphate <=> 1-Hydroxy-2-methyl-2-butenyl 4-diphosphate. 2-C-Methyl-D-erythritol 2,4-cyclodiphosphate + 2 Reduced ferredoxin <=> 1-Hydroxy-2-methyl-2-butenyl 4-diphosphate + H2O + 2 Oxidized ferredoxin (R08689, EC 1.17.7.1). Catalysed by (E)-4-hydroxy-3-methylbut-2-enyl-diphosphate synthase: gcpE (PLES_11711). Alternatively: 1-Hydroxy-2-methyl-2-butenyl 4-diphosphate + H2O + Oxidized flavodoxin <=> 2-C-Methyl-D-erythritol 2,4-cyclodiphosphate + Reduced flavodoxin (R10859, EC 1.17.7.3). Catalysed by (E)-4-hydroxy-3-methylbut-2-enyl-diphosphate synthase: gcpE.
Step 7: 1-Hydroxy-2-methyl-2-butenyl 4-diphosphate <=> Isopentenyl diphosphate. 1-Hydroxy-2-methyl-2-butenyl 4-diphosphate + 2 Reduced ferredoxin + 2 H+ <=> Isopentenyl diphosphate + 2 Oxidized ferredoxin + H2O (R05884, EC 1.17.7.4). Catalysed by 4-hydroxy-3-methylbut-2-en-1-yl diphosphate reductase: lytB (PLES_49401).
Step 8: Isopentenyl diphosphate <=> Dimethylallyl diphosphate. Reaction R01123. No gene is listed for this step.

Reaction sequence 88 (genes listed for only part of it)
Step 1: L-Lysine <=> 5-Aminopentanamide. Reaction R00449. No gene is listed for this step.
Step 2: 5-Aminopentanamide <=> 5-Aminopentanoate. Reaction R02273. No gene is listed for this step.
Step 3: 5-Aminopentanoate <=> 5-Oxopentanoate. 5-Aminopentanoate + 2-Oxoglutarate <=> 5-Oxopentanoate + L-Glutamate (R02274, EC 2.6.1.48). Catalysed by 5-aminovalerate/4-aminobutyrate aminotransferase: gabT (PLES_02621).
Step 4: 5-Oxopentanoate <=> Glutarate. 5-Oxopentanoate + NAD+ + H2O <=> Glutarate + NADH + H+ (R02401, EC 1.2.1.20). Catalysed by succinate-semialdehyde dehydrogenase / glutarate-semialdehyde dehydrogenase: gabD (PLES_02611).
Step 5: Glutarate + 2-Oxoglutarate <=> (S)-2-Hydroxyglutarate + Succinate. Reaction R12216. No gene is listed for this step.
Step 6: (S)-2-Hydroxyglutarate <=> 2-Oxoglutarate. Reaction R12217. No gene is listed for this step.
Step 7: From the product of step 4: Glutarate <=> Glutaryl-CoA. Glutarate + Succinyl-CoA <=> Glutaryl-CoA + Succinate (R13035, EC 2.8.3.-). Catalysed by glutaryl-CoA transferase: PLES_04421.
Step 8: Glutaryl-CoA <=> Crotonoyl-CoA. Glutaryl-CoA + Electron-transferring flavoprotein <=> Crotonoyl-CoA + Reduced electron-transferring flavoprotein + CO2 (R02488, EC 1.3.8.6). Catalysed by glutaryl-CoA dehydrogenase: gcdH (PLES_04431).
Step 9: Crotonoyl-CoA <=> (S)-3-Hydroxybutanoyl-CoA. Reaction R03026 (PLES_14431, PLES_36971, PLES_35921, faoA), as in step 26 of reaction sequence 2.
Step 10: (S)-3-Hydroxybutanoyl-CoA <=> Acetoacetyl-CoA. Reaction R01975 (PLES_35921, faoA), as in step 27 of reaction sequence 2.
Step 11: Acetoacetyl-CoA <=> Acetyl-CoA. Reaction R00238 (PLES_10521, PLES_27411, atoB, PLES_35931, PLES_51701, PLES_16061, foaB, PLES_21231), as in step 28 of reaction sequence 2.

Reaction sequence 89 (genes listed for only part of it)
Step 1: Sulfur-carrier protein <=> Adenylyl-[sulfur-carrier protein]. Reaction R07459. No gene is listed for this step.
Step 2: Adenylyl-[sulfur-carrier protein] <=> Thiocarboxy-[sulfur-carrier protein]. [Enzyme]-S-sulfanylcysteine + Adenylyl-[sulfur-carrier protein] + Reduced acceptor <=> AMP + Thiocarboxy-[sulfur-carrier protein] + [Enzyme]-cysteine + Acceptor (R07461, EC 2.8.1.4). Catalysed by tRNA uracil 4-sulfurtransferase: thiI (PLES_55081).
Step 3: New starting compound: Glycine <=> Iminoglycine. Glycine + Oxygen <=> Iminoglycine + Hydrogen peroxide (R07463, EC 1.4.3.19). Catalysed by glycine oxidase: PLES_49311.
Step 4: 1-Deoxy-D-xylulose 5-phosphate + Iminoglycine + Thiocarboxy-[sulfur-carrier protein] <=> 2-[(2R,5Z)-2-Carboxy-4-methylthiazol-5(2H)-ylidene]ethyl phosphate. 1-Deoxy-D-xylulose 5-phosphate + Iminoglycine + Thiocarboxy-[sulfur-carrier protein] <=> 2-[(2R,5Z)-2-Carboxy-4-methylthiazol-5(2H)-ylidene]ethyl phosphate + Sulfur-carrier protein + 2 H2O (R10247, EC 2.8.1.10). Catalysed by thiazole synthase: thiG (PLES_03781).
Step 5: 2-[(2R,5Z)-2-Carboxy-4-methylthiazol-5(2H)-ylidene]ethyl phosphate <=> 2-(2-Carboxy-4-methylthiazol-5-yl)ethyl phosphate. Reaction R09977. No gene is listed for this step.
Step 6: New starting compound: Aminoimidazole ribotide <=> 4-Amino-2-methyl-5-(phosphooxymethyl)pyrimidine. Aminoimidazole ribotide + S-Adenosyl-L-methionine <=> 4-Amino-2-methyl-5-(phosphooxymethyl)pyrimidine + 5'-Deoxyadenosine + L-Methionine + Formate + CO (R03472, EC 4.1.99.17). Catalysed by phosphomethylpyrimidine synthase: thiC (PLES_53591).
Step 7: 4-Amino-2-methyl-5-(phosphooxymethyl)pyrimidine <=> 4-Amino-5-hydroxymethyl-2-methylpyrimidine diphosphate. ATP + 4-Amino-2-methyl-5-(phosphooxymethyl)pyrimidine <=> ADP + 4-Amino-5-hydroxymethyl-2-methylpyrimidine diphosphate (R04509, EC 2.7.4.7). Catalysed by hydroxymethylpyrimidine/phosphomethylpyrimidine kinase: thiD (PLES_10001).
Step 8: 4-Amino-5-hydroxymethyl-2-methylpyrimidine diphosphate + 2-(2-Carboxy-4-methylthiazol-5-yl)ethyl phosphate <=> Thiamin monophosphate. 4-Amino-5-hydroxymethyl-2-methylpyrimidine diphosphate + 2-(2-Carboxy-4-methylthiazol-5-yl)ethyl phosphate <=> Thiamin monophosphate + Diphosphate + CO2 (R10712, EC 2.5.1.3). Catalysed by thiamine-phosphate pyrophosphorylase: thiE (PLES_09991).
Step 9: Thiamin monophosphate <=> Thiamin diphosphate. ATP + Thiamin monophosphate <=> ADP + Thiamin diphosphate (R00617, EC 2.7.4.16). Catalysed by thiamine-monophosphate kinase: thiL (PLES_09251).

Reaction sequence 90
Step 1: L-Glutamine <=> Carbamoyl phosphate. 2 ATP + L-Glutamine + HCO3- + H2O <=> 2 ADP + Orthophosphate + L-Glutamate + Carbamoyl phosphate (R00575, EC 6.3.5.5). Catalysed by carbamoyl-phosphate synthase large subunit: carB (PLES_51411); carbamoyl-phosphate synthase small subunit: carA (PLES_51431).
Step 2: Carbamoyl phosphate <=> N-Carbamoyl-L-aspartate. Carbamoyl phosphate + L-Aspartate <=> Orthophosphate + N-Carbamoyl-L-aspartate (R01397, EC 2.1.3.2). Catalysed by aspartate carbamoyltransferase catalytic subunit: pyrB (PLES_04001).
Step 3: N-Carbamoyl-L-aspartate <=> (S)-Dihydroorotate. (S)-Dihydroorotate + H2O <=> N-Carbamoyl-L-aspartate (R01993, EC 3.5.2.3). Catalysed by dihydroorotase: PLES_03991, pyrC (PLES_15061), pyrQ (PLES_59371).
Step 4: (S)-Dihydroorotate <=> Orotate. (S)-Dihydroorotate + Quinone <=> Orotate + Hydroquinone (R01868, EC 1.3.5.2). Catalysed by dihydroorotate dehydrogenase: pyrD (PLES_20091).
Step 5: Orotate + 5-Phospho-alpha-D-ribose 1-diphosphate <=> Orotidine 5'-phosphate. Orotidine 5'-phosphate + Diphosphate <=> Orotate + 5-Phospho-alpha-D-ribose 1-diphosphate (R01870, EC 2.4.2.10). Catalysed by orotate phosphoribosyltransferase: pyrE (PLES_57261).
Step 6: Orotidine 5'-phosphate <=> UMP. Orotidine 5'-phosphate <=> UMP + CO2 (R00965, EC 4.1.1.23). Catalysed by orotidine-5'-phosphate decarboxylase: pyrF (PLES_21881).

Reaction sequence 91 (genes listed for only part of it)
Step 1: L-Tryptophan <=> L-Formylkynurenine. L-Tryptophan + Oxygen <=> L-Formylkynurenine (R00678, EC 1.13.11.11). Catalysed by tryptophan 2,3-dioxygenase: PLES_27151.
Step 2: L-Formylkynurenine <=> L-Kynurenine. L-Formylkynurenine + H2O <=> Formate + L-Kynurenine (R01959, EC 3.5.1.9). Catalysed by arylformamidase: kynB (PLES_32401).
Step 3: L-Kynurenine <=> 3-Hydroxy-L-kynurenine. Reaction R01960. No gene is listed for this step.
Step 4: 3-Hydroxy-L-kynurenine <=> 3-Hydroxyanthranilate. 3-Hydroxy-L-kynurenine + H2O <=> 3-Hydroxyanthranilate + L-Alanine (R02668, EC 3.7.1.3). Catalysed by kynureninase: PLES_32411.
Step 5: 3-Hydroxyanthranilate <=> 2-Amino-3-carboxymuconate semialdehyde. Reaction R02665. No gene is listed for this step.
Step 6: 2-Amino-3-carboxymuconate semialdehyde <=> Quinolinate. Quinolinate + H2O <=> 2-Amino-3-carboxymuconate semialdehyde (R04293). Non-enzymatic.
Step 7: Quinolinate <=> Nicotinate D-ribonucleotide. Reaction R03348 (nadC), as in step 3 of reaction sequence 41.
Step 8: Nicotinate D-ribonucleotide <=> Deamino-NAD+. Reaction R03005 (nadD), as in step 4 of reaction sequence 41.
Step 9: Deamino-NAD+ <=> NAD+. Reaction R00189 (nadE), as in step 5 of reaction sequence 41.

Reaction sequence 92 (genes listed for only part of it)
Step 1: Glycine <=> L-Serine. Reaction R00945 (glyA2, glyA3, glyA1), as in step 4 of reaction sequence 26.
Step 2: L-Serine <=> Hydroxypyruvate. Reaction R00588. No gene is listed for this step.
Step 3: Hydroxypyruvate <=> D-Glycerate. D-Glycerate + NAD+ <=> Hydroxypyruvate + NADH + H+ (R01388, EC 1.1.1.29, 1.1.1.81). Catalysed by glycerate dehydrogenase: hprA (PLES_50111); glyoxylate/hydroxypyruvate/2-ketogluconate reductase: PLES_10811.
Step 4: D-Glycerate <=> 2-Phospho-D-glycerate. D-Glycerate + ATP <=> 2-Phospho-D-glycerate + ADP (R08572, EC 2.7.1.165). Catalysed by glycerate 2-kinase: PLES_42711; glycerate 2-kinase: PLES_39131.
Step 5: 2-Phospho-D-glycerate <=> Phosphoenolpyruvate. Reaction R00658 (eno), as in step 2 of reaction sequence 18.
Step 6: Phosphoenolpyruvate <=> Oxaloacetate. Reaction R00345 (ppc), as in step 3 of reaction sequence 85.
Step 7: Oxaloacetate <=> (S)-Malate. Reaction R00342. No gene is listed for this step.
Step 8: (S)-Malate <=> L-Malyl-CoA. Reaction R01256. No gene is listed for this step.
Step 9: L-Malyl-CoA <=> Glyoxylate. Reaction R00473. No gene is listed for this step.
Step 10: Glyoxylate <=> Glycine. Reaction R00588. No gene is listed for this step.

Reaction sequence 93 (genes listed for only part of it)
Step 1: Acetyl-CoA + Oxaloacetate <=> Citrate. Reaction R00351 (gltA, prpC), as in step 1 of reaction sequence 3.
Step 2: Citrate <=> cis-Aconitate. Reaction R01325 (acnA, acnB), as in step 2 of reaction sequence 3.
Step 3: cis-Aconitate <=> Isocitrate. Reaction R01900 (acnA, acnB), as in step 2 of reaction sequence 3.
Step 4: Isocitrate <=> Glyoxylate. Isocitrate <=> Succinate + Glyoxylate (R00479, EC 4.1.3.1). Catalysed by isocitrate/methylisocitrate lyase: aceA.
Step 5: Acetyl-CoA + Glyoxylate <=> (S)-Malate. (S)-Malate + CoA <=> Acetyl-CoA + H2O + Glyoxylate (R00472, EC 2.3.3.9). Catalysed by malate synthase: glcB (PLES_04781).
Step 6: (S)-Malate <=> Oxaloacetate. Reaction R00342. No gene is listed for this step.

Reaction sequence 94 (genes listed for only part of it)
Step 1: Xanthine <=> Urate. Reaction R02103 (PLES_33901, PLES_33911, xdhA, xdhB, PLES_33921), as in step 7 of reaction sequence 36.
Step 2: Urate <=> 5-Hydroxyisourate. Reaction R02106 or R09514. No gene is listed for this step.
Step 3: 5-Hydroxyisourate <=> 5-Hydroxy-2-oxo-4-ureido-2,5-dihydro-1H-imidazole-5-carboxylate. 5-Hydroxyisourate + H2O <=> 5-Hydroxy-2-oxo-4-ureido-2,5-dihydro-1H-imidazole-5-carboxylate (R06601, EC 3.5.2.17). Catalysed by 5-hydroxyisourate hydrolase: PLES_38921.
Step 4: 5-Hydroxy-2-oxo-4-ureido-2,5-dihydro-1H-imidazole-5-carboxylate <=> (S)-Allantoin. 5-Hydroxy-2-oxo-4-ureido-2,5-dihydro-1H-imidazole-5-carboxylate <=> (S)-Allantoin + CO2 (R06604, EC 4.1.1.97). Catalysed by 2-oxo-4-hydroxy-4-carboxy-5-ureidoimidazoline decarboxylase: PLES_38941.
Step 5: (S)-Allantoin <=> Allantoate. (S)-Allantoin + H2O <=> Allantoate (R02425, EC 3.5.2.5). Catalysed by allantoinase: PLES_38931.
Step 6: Allantoate <=> Urea. Allantoate + H2O <=> (S)-Ureidoglycolate + Urea (R02422, EC 3.5.3.4). Catalysed by allantoicase: alc (PLES_38951).

Reaction sequence 95 (genes listed for only part of it)
Step 1: D-Glucose 1-phosphate <=> ADP-glucose. Reaction R00948. No gene is listed for this step.
Step 2: ADP-glucose <=> Amylose. ADP-glucose + Amylose <=> ADP + Amylose (R02421, EC 2.4.1.21). Catalysed by starch synthase: PLES_31611.
Step 3: Amylose <=> Starch (R02110, EC 2.4.1.18). Catalysed by 1,4-alpha-glucan branching enzyme: glgB (PLES_31731).
Step 4: Starch <=> Maltodextrin. Starch + n H2O <=> (n+1) Maltodextrin (R11261, EC 3.2.1.68). Catalysed by isoamylase: PLES_31661.
Step 5: Maltodextrin <=> 1-alpha-D-[(1->4)-alpha-D-Glucosyl](n-1)-alpha-D-glucopyranoside (R01824, EC 5.4.99.15). Catalysed by (1->4)-alpha-D-glucan 1-alpha-D-glucosylmutase: PLES_31641.
Step 6: 1-alpha-D-[(1->4)-alpha-D-Glucosyl](n-1)-alpha-D-glucopyranoside <=> alpha,alpha-Trehalose. 1-alpha-D-[(1->4)-alpha-D-Glucosyl](n-1)-alpha-D-glucopyranoside + H2O <=> alpha,alpha-Trehalose + Maltodextrin (R11256, EC 3.2.1.141). Catalysed by maltooligosyltrehalose trehalohydrolase: PLES_31621.

Reaction sequence 96
Step 1: Hydroxyproline <=> cis-4-Hydroxy-D-proline (R03296, EC 5.1.1.8). Catalysed by 4-hydroxyproline epimerase: PLES_40441.
Step 2: cis-4-Hydroxy-D-proline <=> 1-Pyrroline-4-hydroxy-2-carboxylate. cis-4-Hydroxy-D-proline + Acceptor <=> 1-Pyrroline-4-hydroxy-2-carboxylate + Reduced acceptor (R11428, EC 1.5.99.-). Catalysed by D-hydroxyproline dehydrogenase subunit beta: PLES_40451; D-hydroxyproline dehydrogenase subunit alpha: PLES_40461.
Step 3: 1-Pyrroline-4-hydroxy-2-carboxylate <=> 2,5-Dioxopentanoate. 1-Pyrroline-4-hydroxy-2-carboxylate + H2O <=> 2,5-Dioxopentanoate + Ammonia (R02280, EC 3.5.4.22). Catalysed by 1-pyrroline-4-hydroxy-2-carboxylate deaminase: PLES_40581.
Step 4: 2,5-Dioxopentanoate <=> 2-Oxoglutarate. 2,5-Dioxopentanoate + NADP+ + H2O <=> 2-Oxoglutarate + NADPH + H+ (R00264, EC 1.2.1.26, 1.2.1.3). Catalysed by aldehyde dehydrogenase (NAD+): PLES_52851; 2,5-dioxopentanoate dehydrogenase: PLES_31081, PLES_40591.

Reaction sequence 97
Step 1: Dimethylallyl diphosphate + Isopentenyl diphosphate <=> Geranyl diphosphate. Dimethylallyl diphosphate + Isopentenyl diphosphate <=> Diphosphate + Geranyl diphosphate (R01658, EC 2.5.1.1). Catalysed by geranylgeranyl diphosphate synthase, type II: ispA (PLES_09331).
Step 2: Geranyl diphosphate + Isopentenyl diphosphate <=> trans,trans-Farnesyl diphosphate. Geranyl diphosphate + Isopentenyl diphosphate <=> Diphosphate + trans,trans-Farnesyl diphosphate (R02003, EC 2.5.1.10). Catalysed by geranylgeranyl diphosphate synthase, type II: ispA.
Step 3: trans,trans-Farnesyl diphosphate + Isopentenyl diphosphate <=> Geranylgeranyl diphosphate. trans,trans-Farnesyl diphosphate + Isopentenyl diphosphate <=> Diphosphate + Geranylgeranyl diphosphate (R02061, EC 2.5.1.29). Catalysed by geranylgeranyl diphosphate synthase, type II: ispA.

Reaction sequence 98 (genes listed for only part of it)
Step 1: Putrescine <=> gamma-L-Glutamylputrescine. Reaction R07414. No gene is listed for this step.
Step 2: gamma-L-Glutamylputrescine <=> gamma-Glutamyl-gamma-aminobutyraldehyde. gamma-L-Glutamylputrescine + H2O + Oxygen <=> gamma-Glutamyl-gamma-aminobutyraldehyde + Ammonia + Hydrogen peroxide (R07415, EC 1.4.3.-). Catalysed by gamma-glutamylputrescine oxidase: PLES_22981, PLES_29871, PLES_37641, PLES_57041.

Name of this pathway: Metabolic pathways - Pseudomonas aeruginosa LESB58
KEGG pathway pag01100
